Reactions with no subsystem in an organism or community that the file does not name (part 2 of 6)
Subsystem of universal_model (complicatedZ/CGP), a genome-scale metabolic model of an organism or community that the file does not name. It holds 158 reactions and 119 genes.

27. biomass137
   0.0079397 10-Formyltetrahydrofolate + 0.0079397 2-Demethylmenaquinone 8 + 0.0079397 5-Methyltetrahydrofolate + 0.0079397 acyl carrier protein + 0.0018061 Peptidoglycan polymer (n subunits) + 0.0079397 Adenosylcobalamin + 0.0018061 Anteisoheptadecanoyllipoteichoic acid (n=24), linked, unsubstituted + 0.0018061 Anteisoheptadecanoyllipoteichoic acid (n=24), linked, N-acetyl-D-glucosamine + 0.26756 L-alanine + 0.0079397 S-Adenosyl-L-methionine + 0.1934 L-arginine + 0.14833 L-asparagine + 0.14833 L-aspartate + 41.2914 ATP + 0.0079397 calcium(2+) + 0.0079397 Chloride + 0.0085871 cardiolipin (tetraoctadecanoyl, n-C18:0) + 0.0085871 cardiolipin (14-methyl-hexadecanoyl, anteiso-C17) + 0.0085871 cardiolipin (15-methyl-hexadecanoyl, iso-C17) + 0.0079397 CoA + 0.0079397 Co2+ + 0.026124 CTP + 0.0079397 Cu2+ + 0.056954 L-cysteine + 0.015864 dATP + 0.011012 dCTP + 0.011012 dGTP + DNA replication + 0.015864 dTTP + 0.0079397 FAD + 0.0079397 Fe2+ + 0.0079397 Fe3+ + 0.26101 L-glutamine + 0.26101 L-glutamate + 0.40933 Glycine + 0.0079397 Reduced glutathione + 0.042403 GTP + 41.257 H+ + 0.081948 L-histidine + 0.0018061 Isoheptadecanoyllipoteichoic acid (n=24), linked, unsubstituted + 0.0018061 Isoheptadecanoyllipoteichoic acid (n=24), linked, N-acetyl-D-glucosamine + 0.27043 L-isoleucine + 0.0079397 potassium + 0.34746 L-leucine + 0.3237 L-lysine + 0.1135 L-methionine + 0.0079397 magnesium + 0.0079397 Mn2+ + 0.0079397 Menaquinone 8 + 0.0079397 NAD+ + 0.0079397 NADP+ + 0.0085871 phosphatidylethanolamine (dioctadecanoyl, n-C18:0) + 0.0085871 Phosphatidylethanolamine (14-methyl-hexadecanoyl, anteiso-C17) + 0.0085871 Phosphatidylethanolamine (15-methyl-hexadecanoyl, iso-C17) + 0.0085871 Phosphatidylglycerol (dioctadecanoyl, n-C18:0) + 0.0085871 Phosphatidylglycerol (14-methyl-hexadecanoyl, anteiso-C17) + 0.0085871 Phosphatidylglycerol (15-methyl-hexadecanoyl, iso-C17) + 0.17619 L-phenylalanine + 0.0079397 Protoheme + 0.16103 L-proline + Protein biosynthesis + 0.0079397 Putrescine + 0.0079397 Pyridoxal 5-phosphate + 0.0079397 Ubiquinone-8 + 0.0079397 Riboflavin + RNA transcription + 0.21675 L-serine + 0.0079397 Siroheme + 0.0079397 sulfate + 0.0079397 Spermidine + 0.0018061 Stearoyllipoteichoic acid (n=24), linked, unsubstituted + 0.0018061 Stearoyllipoteichoic acid (n=24), linked, N-acetyl-D-glucosamine + 0.0079397 5,6,7,8-Tetrahydrofolate + 0.0079397 Thiamine diphosphate + 0.18684 L-threonine + 0.054496 L-tryptophan + 0.11104 L-tyrosine + 0.0018061 Undecaprenyl diphosphate + 0.028225 UTP + 0.30772 L-valine + 0.0079397 Zinc + 0.0018061 Anteisoheptadecanoyllipoteichoic acid (n=24), linked, glucose substituted + 0.0018061 Isoheptadecanoyllipoteichoic acid (n=24), linked, glucose substituted + 0.0018061 Stearoyllipoteichoic acid (n=24), linked, glucose substituted + 0.0018061 Anteisoheptadecanoyllipoteichoic acid (n=24), linked, D-alanine substituted + 0.0018061 glycerol teichoic acid (n=45), linked, unsubstituted + 0.0018061 glycerol teichoic acid (n=45), linked, D-ala substituted + 0.0018061 glycerol teichoic acid (n=45), linked, glucose substituted + 0.0018061 Isoheptadecanoyllipoteichoic acid (n=24), linked, D-alanine substituted + 0.0018061 Stearoyllipoteichoic acid (n=24), linked, D-alanine substituted + 0.0018061 minor teichoic acid (acetylgalactosamine glucose phosphate, n=30) → 0.0072242 Peptidoglycan polymer (n-1 subunits) + 41.257 ADP + 0.0079397 apoprotein + Produced biomass + 0.0079397 Cobinamide + 0.0079397 5,6-Dimethylbenzimidazole + 45.354 H2O + 41.2491 phosphate + 0.1849 Diphosphate  (cytosol)

28. biomass467
   0.0030965 10-Formyltetrahydrofolate + 0.0030965 2-Demethylmenaquinone 8 + 0.0030965 5-Methyltetrahydrofolate + 0.0030965 acyl carrier protein + 0.025011 Peptidoglycan polymer (n subunits) + 0.0030965 Adenosylcobalamin + 0.42793 L-alanine + 0.0030965 S-Adenosyl-L-methionine + 0.2467 L-arginine + 0.20083 L-asparagine + 0.20083 L-aspartate + 40.1102 ATP + 0.0030965 calcium(2+) + 0.0030965 Chloride + 0.010648 cardiolipin (tetraoctadecanoyl, n-C18:0) + 0.010648 cardiolipin (14-methyl-hexadecanoyl, anteiso-C17) + 0.010648 cardiolipin (15-methyl-hexadecanoyl, iso-C17) + 0.0030965 CoA + 0.0030965 Co2+ + 0.084104 CTP + 0.0030965 Cu2+ + 0.076146 L-cysteine + 0.011471 dATP + 0.020566 dCTP + 0.020566 dGTP + DNA replication + 0.011471 dTTP + 0.0030965 FAD + 0.0030965 Fe2+ + 0.0030965 Fe3+ + 0.21909 L-glutamine + 0.21909 L-glutamate + 0.50987 Glycine + 0.0030965 Reduced glutathione + 0.13541 GTP + 35.5403 H2O + 0.079264 L-histidine + 0.2418 L-isoleucine + 0.0030965 potassium + 0.37539 L-leucine + 0.28544 L-lysine + 0.1278 L-methionine + 0.0030965 magnesium + 0.0030965 Mn2+ + 0.0030965 Menaquinone 8 + 0.0030965 NAD+ + 0.0030965 NADP+ + 0.010648 phosphatidylethanolamine (dioctadecanoyl, n-C18:0) + 0.010648 Phosphatidylethanolamine (14-methyl-hexadecanoyl, anteiso-C17) + 0.010648 Phosphatidylethanolamine (15-methyl-hexadecanoyl, iso-C17) + 0.010648 Phosphatidylglycerol (dioctadecanoyl, n-C18:0) + 0.010648 Phosphatidylglycerol (14-methyl-hexadecanoyl, anteiso-C17) + 0.010648 Phosphatidylglycerol (15-methyl-hexadecanoyl, iso-C17) + 0.15452 L-phenylalanine + 0.0030965 Protoheme + 0.18435 L-proline + Protein biosynthesis + 0.0030965 Putrescine + 0.0030965 Pyridoxal 5-phosphate + 0.0030965 Ubiquinone-8 + 0.0030965 Riboflavin + RNA transcription + 0.17946 L-serine + 0.0030965 Siroheme + 0.0030965 sulfate + 0.0030965 Spermidine + 0.0030965 5,6,7,8-Tetrahydrofolate + 0.0030965 Thiamine diphosphate + 0.21107 L-threonine + 0.047202 L-tryptophan + 0.12068 L-tyrosine + 0.025011 Undecaprenyl diphosphate + 0.001806 UDP-D-glucuronate + 0.090832 UTP + 0.35223 L-valine + 0.0030965 Zinc + 0.001806 glycerol teichoic acid (n=45), linked, unsubstituted + 0.001806 glycerol teichoic acid (n=45), linked, D-ala substituted + 0.001806 glycerol teichoic acid (n=45), linked, glucose substituted + 0.001885 minor teichoic acid (acetylgalactosamine glucose phosphate, n=30) → 0.025011 Peptidoglycan polymer (n-1 subunits) + 40 ADP + 0.0030965 apoprotein + Produced biomass + 0.0030965 Cobinamide + 0.0030965 5,6-Dimethylbenzimidazole + 40 H+ + 39.9969 phosphate + 0.48459 Diphosphate  (cytosol)

29. biomass090
   0.0079397 10-Formyltetrahydrofolate + 0.0079397 2-Demethylmenaquinone 8 + 0.0079397 5-Methyltetrahydrofolate + 0.0079397 acyl carrier protein + 0.0018061 Peptidoglycan polymer (n subunits) + 0.0079397 Adenosylcobalamin + 0.0018061 Anteisoheptadecanoyllipoteichoic acid (n=24), linked, unsubstituted + 0.0018061 Anteisoheptadecanoyllipoteichoic acid (n=24), linked, N-acetyl-D-glucosamine + 0.26756 L-alanine + 0.0079397 S-Adenosyl-L-methionine + 0.1934 L-arginine + 0.14833 L-asparagine + 0.14833 L-aspartate + 41.2914 ATP + 0.0079397 calcium(2+) + 0.0079397 Chloride + 0.0085871 cardiolipin (tetraoctadecanoyl, n-C18:0) + 0.0085871 cardiolipin (14-methyl-hexadecanoyl, anteiso-C17) + 0.0085871 cardiolipin (15-methyl-hexadecanoyl, iso-C17) + 0.0079397 CoA + 0.0079397 Co2+ + 0.026124 CTP + 0.0079397 Cu2+ + 0.056954 L-cysteine + 0.016886 dATP + 0.0099905 dCTP + 0.0099905 dGTP + DNA replication + 0.016886 dTTP + 0.0079397 FAD + 0.0079397 Fe2+ + 0.0079397 Fe3+ + 0.26101 L-glutamine + 0.26101 L-glutamate + 0.40933 Glycine + 0.0079397 Reduced glutathione + 0.042403 GTP + 41.257 H+ + 0.081948 L-histidine + 0.0018061 Isoheptadecanoyllipoteichoic acid (n=24), linked, unsubstituted + 0.0018061 Isoheptadecanoyllipoteichoic acid (n=24), linked, N-acetyl-D-glucosamine + 0.27043 L-isoleucine + 0.0079397 potassium + 0.34746 L-leucine + 0.3237 L-lysine + 0.1135 L-methionine + 0.0079397 magnesium + 0.0079397 Mn2+ + 0.0079397 Menaquinone 8 + 0.0079397 NAD+ + 0.0079397 NADP+ + 0.0085871 phosphatidylethanolamine (dioctadecanoyl, n-C18:0) + 0.0085871 Phosphatidylethanolamine (14-methyl-hexadecanoyl, anteiso-C17) + 0.0085871 Phosphatidylethanolamine (15-methyl-hexadecanoyl, iso-C17) + 0.0085871 Phosphatidylglycerol (dioctadecanoyl, n-C18:0) + 0.0085871 Phosphatidylglycerol (14-methyl-hexadecanoyl, anteiso-C17) + 0.0085871 Phosphatidylglycerol (15-methyl-hexadecanoyl, iso-C17) + 0.17619 L-phenylalanine + 0.0079397 Protoheme + 0.16103 L-proline + Protein biosynthesis + 0.0079397 Putrescine + 0.0079397 Pyridoxal 5-phosphate + 0.0079397 Ubiquinone-8 + 0.0079397 Riboflavin + RNA transcription + 0.21675 L-serine + 0.0079397 Siroheme + 0.0079397 sulfate + 0.0079397 Spermidine + 0.0018061 Stearoyllipoteichoic acid (n=24), linked, unsubstituted + 0.0018061 Stearoyllipoteichoic acid (n=24), linked, N-acetyl-D-glucosamine + 0.0079397 5,6,7,8-Tetrahydrofolate + 0.0079397 Thiamine diphosphate + 0.18684 L-threonine + 0.054496 L-tryptophan + 0.11104 L-tyrosine + 0.0018061 Undecaprenyl diphosphate + 0.028225 UTP + 0.30772 L-valine + 0.0079397 Zinc + 0.0018061 Anteisoheptadecanoyllipoteichoic acid (n=24), linked, glucose substituted + 0.0018061 Isoheptadecanoyllipoteichoic acid (n=24), linked, glucose substituted + 0.0018061 Stearoyllipoteichoic acid (n=24), linked, glucose substituted + 0.0018061 Anteisoheptadecanoyllipoteichoic acid (n=24), linked, D-alanine substituted + 0.0018061 glycerol teichoic acid (n=45), linked, unsubstituted + 0.0018061 glycerol teichoic acid (n=45), linked, D-ala substituted + 0.0018061 glycerol teichoic acid (n=45), linked, glucose substituted + 0.0018061 Isoheptadecanoyllipoteichoic acid (n=24), linked, D-alanine substituted + 0.0018061 Stearoyllipoteichoic acid (n=24), linked, D-alanine substituted + 0.0018061 minor teichoic acid (acetylgalactosamine glucose phosphate, n=30) → 0.0072242 Peptidoglycan polymer (n-1 subunits) + 41.257 ADP + 0.0079397 apoprotein + Produced biomass + 0.0079397 Cobinamide + 0.0079397 5,6-Dimethylbenzimidazole + 45.354 H2O + 41.2491 phosphate + 0.1849 Diphosphate  (cytosol)

30. biomass344
   0.0030965 10-Formyltetrahydrofolate + 0.0030965 2-Demethylmenaquinone 8 + 0.0030965 5-Methyltetrahydrofolate + 0.0030965 acyl carrier protein + 0.025011 Peptidoglycan polymer (n subunits) + 0.0030965 Adenosylcobalamin + 0.42793 L-alanine + 0.0030965 S-Adenosyl-L-methionine + 0.2467 L-arginine + 0.20083 L-asparagine + 0.20083 L-aspartate + 40.1102 ATP + 0.0030965 calcium(2+) + 0.0030965 Chloride + 0.010648 cardiolipin (tetraoctadecanoyl, n-C18:0) + 0.010648 cardiolipin (14-methyl-hexadecanoyl, anteiso-C17) + 0.010648 cardiolipin (15-methyl-hexadecanoyl, iso-C17) + 0.0030965 CoA + 0.0030965 Co2+ + 0.025011 core oligosaccharide lipid A + 0.084104 CTP + 0.0030965 Cu2+ + 0.076146 L-cysteine + 0.016046 dATP + 0.015995 dCTP + 0.015995 dGTP + DNA replication + 0.02504 dTDP-L-rhamnose + 0.016046 dTTP + 0.0030965 FAD + 0.0030965 Fe2+ + 0.0030965 Fe3+ + 0.21909 L-glutamine + 0.21909 L-glutamate + 0.50987 Glycine + 0.0030965 Reduced glutathione + 0.13541 GTP + 35.5403 H2O + 0.079264 L-histidine + 0.2418 L-isoleucine + 0.0030965 potassium + 0.02504 KDO(2)-lipid IV(A) with laurate + 0.37539 L-leucine + 0.28544 L-lysine + 0.1278 L-methionine + 0.0030965 magnesium + 0.0030965 Mn2+ + 0.0030965 Menaquinone 8 + 0.0030965 NAD+ + 0.0030965 NADP+ + 0.010648 phosphatidylethanolamine (dioctadecanoyl, n-C18:0) + 0.010648 Phosphatidylethanolamine (14-methyl-hexadecanoyl, anteiso-C17) + 0.010648 Phosphatidylethanolamine (15-methyl-hexadecanoyl, iso-C17) + 0.010648 Phosphatidylglycerol (dioctadecanoyl, n-C18:0) + 0.010648 Phosphatidylglycerol (14-methyl-hexadecanoyl, anteiso-C17) + 0.010648 Phosphatidylglycerol (15-methyl-hexadecanoyl, iso-C17) + 0.15452 L-phenylalanine + 0.0030965 Protoheme + 0.18435 L-proline + Protein biosynthesis + 0.0030965 Putrescine + 0.0030965 Pyridoxal 5-phosphate + 0.0030965 Ubiquinone-8 + 0.0030965 Riboflavin + RNA transcription + 0.17946 L-serine + 0.0030965 Siroheme + 0.0030965 sulfate + 0.0030965 Spermidine + 0.0030965 5,6,7,8-Tetrahydrofolate + 0.0030965 Thiamine diphosphate + 0.21107 L-threonine + 0.047202 L-tryptophan + 0.12068 L-tyrosine + 0.025011 Undecaprenyl diphosphate + 0.090832 UTP + 0.35223 L-valine + 0.0030965 Zinc → 0.025011 Peptidoglycan polymer (n-1 subunits) + 40 ADP + 0.0030965 apoprotein + Produced biomass + 0.0030965 Cobinamide + 0.0030965 5,6-Dimethylbenzimidazole + 40 H+ + 39.9969 phosphate + 0.4846 Diphosphate  (cytosol)

31. biomass205
   0.0079397 10-Formyltetrahydrofolate + 0.0079397 2-Demethylmenaquinone 8 + 0.0079397 5-Methyltetrahydrofolate + 0.0079397 acyl carrier protein + 0.0018061 Peptidoglycan polymer (n subunits) + 0.0079397 Adenosylcobalamin + 0.0018061 Anteisoheptadecanoyllipoteichoic acid (n=24), linked, unsubstituted + 0.0018061 Anteisoheptadecanoyllipoteichoic acid (n=24), linked, N-acetyl-D-glucosamine + 0.26756 L-alanine + 0.0079397 S-Adenosyl-L-methionine + 0.1934 L-arginine + 0.14833 L-asparagine + 0.14833 L-aspartate + 41.2914 ATP + 0.0079397 calcium(2+) + 0.0079397 Chloride + 0.0085871 cardiolipin (tetraoctadecanoyl, n-C18:0) + 0.0085871 cardiolipin (14-methyl-hexadecanoyl, anteiso-C17) + 0.0085871 cardiolipin (15-methyl-hexadecanoyl, iso-C17) + 0.0079397 CoA + 0.0079397 Co2+ + 0.026124 CTP + 0.0079397 Cu2+ + 0.056954 L-cysteine + 0.013437 dATP + 0.013437 dCTP + 0.013437 dGTP + DNA replication + 0.013437 dTTP + 0.0079397 FAD + 0.0079397 Fe2+ + 0.0079397 Fe3+ + 0.26101 L-glutamine + 0.26101 L-glutamate + 0.40933 Glycine + 0.0079397 Reduced glutathione + 0.042403 GTP + 37.16 H2O + 0.081948 L-histidine + 0.0018061 Isoheptadecanoyllipoteichoic acid (n=24), linked, unsubstituted + 0.0018061 Isoheptadecanoyllipoteichoic acid (n=24), linked, N-acetyl-D-glucosamine + 0.27043 L-isoleucine + 0.0079397 potassium + 0.34746 L-leucine + 0.3237 L-lysine + 0.1135 L-methionine + 0.0079397 magnesium + 0.0079397 Mn2+ + 0.0079397 Menaquinone 8 + 0.0079397 NAD+ + 0.0079397 NADP+ + 0.0085871 phosphatidylethanolamine (dioctadecanoyl, n-C18:0) + 0.0085871 Phosphatidylethanolamine (14-methyl-hexadecanoyl, anteiso-C17) + 0.0085871 Phosphatidylethanolamine (15-methyl-hexadecanoyl, iso-C17) + 0.0085871 Phosphatidylglycerol (dioctadecanoyl, n-C18:0) + 0.0085871 Phosphatidylglycerol (14-methyl-hexadecanoyl, anteiso-C17) + 0.0085871 Phosphatidylglycerol (15-methyl-hexadecanoyl, iso-C17) + 0.17619 L-phenylalanine + 0.0079397 Protoheme + 0.16103 L-proline + Protein biosynthesis + 0.0079397 Putrescine + 0.0079397 Pyridoxal 5-phosphate + 0.0079397 Ubiquinone-8 + 0.0079397 Riboflavin + RNA transcription + 0.21675 L-serine + 0.0079397 Siroheme + 0.0079397 sulfate + 0.0079397 Spermidine + 0.0018061 Stearoyllipoteichoic acid (n=24), linked, unsubstituted + 0.0018061 Stearoyllipoteichoic acid (n=24), linked, N-acetyl-D-glucosamine + 0.0079397 5,6,7,8-Tetrahydrofolate + 0.0079397 Thiamine diphosphate + 0.18684 L-threonine + 0.054496 L-tryptophan + 0.11104 L-tyrosine + 0.0018061 Undecaprenyl diphosphate + 0.028225 UTP + 0.30772 L-valine + 0.0079397 Zinc + 0.0018061 Anteisoheptadecanoyllipoteichoic acid (n=24), linked, glucose substituted + 0.0018061 Isoheptadecanoyllipoteichoic acid (n=24), linked, glucose substituted + 0.0018061 Stearoyllipoteichoic acid (n=24), linked, glucose substituted + 0.0018061 Anteisoheptadecanoyllipoteichoic acid (n=24), linked, D-alanine substituted + 0.0018061 glycerol teichoic acid (n=45), linked, unsubstituted + 0.0018061 glycerol teichoic acid (n=45), linked, D-ala substituted + 0.0018061 glycerol teichoic acid (n=45), linked, glucose substituted + 0.0018061 Isoheptadecanoyllipoteichoic acid (n=24), linked, D-alanine substituted + 0.0018061 Stearoyllipoteichoic acid (n=24), linked, D-alanine substituted + 0.0018061 minor teichoic acid (acetylgalactosamine glucose phosphate, n=30) → 0.0072242 Peptidoglycan polymer (n-1 subunits) + 41.257 ADP + 0.0079397 apoprotein + Produced biomass + 0.0079397 Cobinamide + 0.0079397 5,6-Dimethylbenzimidazole + 41.257 H+ + 41.2491 phosphate + 0.18489 Diphosphate  (cytosol)

32. biomass223
   0.0079397 10-Formyltetrahydrofolate + 0.0079397 2-Demethylmenaquinone 8 + 0.0079397 5-Methyltetrahydrofolate + 0.0079397 acyl carrier protein + 0.0018061 Peptidoglycan polymer (n subunits) + 0.0079397 Adenosylcobalamin + 0.0018061 Anteisoheptadecanoyllipoteichoic acid (n=24), linked, unsubstituted + 0.0018061 Anteisoheptadecanoyllipoteichoic acid (n=24), linked, N-acetyl-D-glucosamine + 0.26756 L-alanine + 0.0079397 S-Adenosyl-L-methionine + 0.1934 L-arginine + 0.14833 L-asparagine + 0.14833 L-aspartate + 41.2914 ATP + 0.0079397 calcium(2+) + 0.0079397 Chloride + 0.0085871 cardiolipin (tetraoctadecanoyl, n-C18:0) + 0.0085871 cardiolipin (14-methyl-hexadecanoyl, anteiso-C17) + 0.0085871 cardiolipin (15-methyl-hexadecanoyl, iso-C17) + 0.0079397 CoA + 0.0079397 Co2+ + 0.026124 CTP + 0.0079397 Cu2+ + 0.056954 L-cysteine + 0.011764 dATP + 0.015107 dCTP + 0.015107 dGTP + DNA replication + 0.011764 dTTP + 0.0079397 FAD + 0.0079397 Fe2+ + 0.0079397 Fe3+ + 0.26101 L-glutamine + 0.26101 L-glutamate + 0.40933 Glycine + 0.0079397 Reduced glutathione + 0.042403 GTP + 41.257 H+ + 0.081948 L-histidine + 0.0018061 Isoheptadecanoyllipoteichoic acid (n=24), linked, unsubstituted + 0.0018061 Isoheptadecanoyllipoteichoic acid (n=24), linked, N-acetyl-D-glucosamine + 0.27043 L-isoleucine + 0.0079397 potassium + 0.34746 L-leucine + 0.3237 L-lysine + 0.1135 L-methionine + 0.0079397 magnesium + 0.0079397 Mn2+ + 0.0079397 Menaquinone 8 + 0.0079397 NAD+ + 0.0079397 NADP+ + 0.0085871 phosphatidylethanolamine (dioctadecanoyl, n-C18:0) + 0.0085871 Phosphatidylethanolamine (14-methyl-hexadecanoyl, anteiso-C17) + 0.0085871 Phosphatidylethanolamine (15-methyl-hexadecanoyl, iso-C17) + 0.0085871 Phosphatidylglycerol (dioctadecanoyl, n-C18:0) + 0.0085871 Phosphatidylglycerol (14-methyl-hexadecanoyl, anteiso-C17) + 0.0085871 Phosphatidylglycerol (15-methyl-hexadecanoyl, iso-C17) + 0.17619 L-phenylalanine + 0.0079397 Protoheme + 0.16103 L-proline + Protein biosynthesis + 0.0079397 Putrescine + 0.0079397 Pyridoxal 5-phosphate + 0.0079397 Ubiquinone-8 + 0.0079397 Riboflavin + RNA transcription + 0.21675 L-serine + 0.0079397 Siroheme + 0.0079397 sulfate + 0.0079397 Spermidine + 0.0018061 Stearoyllipoteichoic acid (n=24), linked, unsubstituted + 0.0018061 Stearoyllipoteichoic acid (n=24), linked, N-acetyl-D-glucosamine + 0.0079397 5,6,7,8-Tetrahydrofolate + 0.0079397 Thiamine diphosphate + 0.18684 L-threonine + 0.054496 L-tryptophan + 0.11104 L-tyrosine + 0.0018061 Undecaprenyl diphosphate + 0.028225 UTP + 0.30772 L-valine + 0.0079397 Zinc + 0.0018061 Anteisoheptadecanoyllipoteichoic acid (n=24), linked, glucose substituted + 0.0018061 Isoheptadecanoyllipoteichoic acid (n=24), linked, glucose substituted + 0.0018061 Stearoyllipoteichoic acid (n=24), linked, glucose substituted + 0.0018061 Anteisoheptadecanoyllipoteichoic acid (n=24), linked, D-alanine substituted + 0.0018061 glycerol teichoic acid (n=45), linked, unsubstituted + 0.0018061 glycerol teichoic acid (n=45), linked, D-ala substituted + 0.0018061 glycerol teichoic acid (n=45), linked, glucose substituted + 0.0018061 Isoheptadecanoyllipoteichoic acid (n=24), linked, D-alanine substituted + 0.0018061 Stearoyllipoteichoic acid (n=24), linked, D-alanine substituted + 0.0018061 minor teichoic acid (acetylgalactosamine glucose phosphate, n=30) → 0.0072242 Peptidoglycan polymer (n-1 subunits) + 41.257 ADP + 0.0079397 apoprotein + Produced biomass + 0.0079397 Cobinamide + 0.0079397 5,6-Dimethylbenzimidazole + 45.354 H2O + 41.2491 phosphate + 0.18489 Diphosphate  (cytosol)

33. biomass229
   0.0079397 10-Formyltetrahydrofolate + 0.0079397 2-Demethylmenaquinone 8 + 0.0079397 5-Methyltetrahydrofolate + 0.0079397 acyl carrier protein + 0.0018061 Peptidoglycan polymer (n subunits) + 0.0079397 Adenosylcobalamin + 0.0018061 Anteisoheptadecanoyllipoteichoic acid (n=24), linked, unsubstituted + 0.0018061 Anteisoheptadecanoyllipoteichoic acid (n=24), linked, N-acetyl-D-glucosamine + 0.26756 L-alanine + 0.0079397 S-Adenosyl-L-methionine + 0.1934 L-arginine + 0.14833 L-asparagine + 0.14833 L-aspartate + 41.2914 ATP + 0.0079397 calcium(2+) + 0.0079397 Chloride + 0.0085871 cardiolipin (tetraoctadecanoyl, n-C18:0) + 0.0085871 cardiolipin (14-methyl-hexadecanoyl, anteiso-C17) + 0.0085871 cardiolipin (15-methyl-hexadecanoyl, iso-C17) + 0.0079397 CoA + 0.0079397 Co2+ + 0.026124 CTP + 0.0079397 Cu2+ + 0.056954 L-cysteine + 0.01046 dATP + 0.01641 dCTP + 0.01641 dGTP + DNA replication + 0.01046 dTTP + 0.0079397 FAD + 0.0079397 Fe2+ + 0.0079397 Fe3+ + 0.26101 L-glutamine + 0.26101 L-glutamate + 0.40933 Glycine + 0.0079397 Reduced glutathione + 0.042403 GTP + 41.257 H+ + 0.081948 L-histidine + 0.0018061 Isoheptadecanoyllipoteichoic acid (n=24), linked, unsubstituted + 0.0018061 Isoheptadecanoyllipoteichoic acid (n=24), linked, N-acetyl-D-glucosamine + 0.27043 L-isoleucine + 0.0079397 potassium + 0.34746 L-leucine + 0.3237 L-lysine + 0.1135 L-methionine + 0.0079397 magnesium + 0.0079397 Mn2+ + 0.0079397 Menaquinone 8 + 0.0079397 NAD+ + 0.0079397 NADP+ + 0.0085871 phosphatidylethanolamine (dioctadecanoyl, n-C18:0) + 0.0085871 Phosphatidylethanolamine (14-methyl-hexadecanoyl, anteiso-C17) + 0.0085871 Phosphatidylethanolamine (15-methyl-hexadecanoyl, iso-C17) + 0.0085871 Phosphatidylglycerol (dioctadecanoyl, n-C18:0) + 0.0085871 Phosphatidylglycerol (14-methyl-hexadecanoyl, anteiso-C17) + 0.0085871 Phosphatidylglycerol (15-methyl-hexadecanoyl, iso-C17) + 0.17619 L-phenylalanine + 0.0079397 Protoheme + 0.16103 L-proline + Protein biosynthesis + 0.0079397 Putrescine + 0.0079397 Pyridoxal 5-phosphate + 0.0079397 Ubiquinone-8 + 0.0079397 Riboflavin + RNA transcription + 0.21675 L-serine + 0.0079397 Siroheme + 0.0079397 sulfate + 0.0079397 Spermidine + 0.0018061 Stearoyllipoteichoic acid (n=24), linked, unsubstituted + 0.0018061 Stearoyllipoteichoic acid (n=24), linked, N-acetyl-D-glucosamine + 0.0079397 5,6,7,8-Tetrahydrofolate + 0.0079397 Thiamine diphosphate + 0.18684 L-threonine + 0.054496 L-tryptophan + 0.11104 L-tyrosine + 0.0018061 Undecaprenyl diphosphate + 0.028225 UTP + 0.30772 L-valine + 0.0079397 Zinc + 0.0018061 Anteisoheptadecanoyllipoteichoic acid (n=24), linked, glucose substituted + 0.0018061 Isoheptadecanoyllipoteichoic acid (n=24), linked, glucose substituted + 0.0018061 Stearoyllipoteichoic acid (n=24), linked, glucose substituted + 0.0018061 Anteisoheptadecanoyllipoteichoic acid (n=24), linked, D-alanine substituted + 0.0018061 glycerol teichoic acid (n=45), linked, unsubstituted + 0.0018061 glycerol teichoic acid (n=45), linked, D-ala substituted + 0.0018061 glycerol teichoic acid (n=45), linked, glucose substituted + 0.0018061 Isoheptadecanoyllipoteichoic acid (n=24), linked, D-alanine substituted + 0.0018061 Stearoyllipoteichoic acid (n=24), linked, D-alanine substituted + 0.0018061 minor teichoic acid (acetylgalactosamine glucose phosphate, n=30) → 0.0072242 Peptidoglycan polymer (n-1 subunits) + 41.257 ADP + 0.0079397 apoprotein + Produced biomass + 0.0079397 Cobinamide + 0.0079397 5,6-Dimethylbenzimidazole + 45.354 H2O + 41.2491 phosphate + 0.18489 Diphosphate  (cytosol)

34. biomass027
   0.0079397 10-Formyltetrahydrofolate + 0.0079397 2-Demethylmenaquinone 8 + 0.0079397 5-Methyltetrahydrofolate + 0.0079397 acyl carrier protein + 0.0018061 Peptidoglycan polymer (n subunits) + 0.0079397 Adenosylcobalamin + 0.0018061 Anteisoheptadecanoyllipoteichoic acid (n=24), linked, unsubstituted + 0.0018061 Anteisoheptadecanoyllipoteichoic acid (n=24), linked, N-acetyl-D-glucosamine + 0.26756 L-alanine + 0.0079397 S-Adenosyl-L-methionine + 0.1934 L-arginine + 0.14833 L-asparagine + 0.14833 L-aspartate + 41.2914 ATP + 0.0079397 calcium(2+) + 0.0079397 Chloride + 0.0085871 cardiolipin (tetraoctadecanoyl, n-C18:0) + 0.0085871 cardiolipin (14-methyl-hexadecanoyl, anteiso-C17) + 0.0085871 cardiolipin (15-methyl-hexadecanoyl, iso-C17) + 0.0079397 CoA + 0.0079397 Co2+ + 0.026124 CTP + 0.0079397 Cu2+ + 0.056954 L-cysteine + 0.01858 dATP + 0.008299 dCTP + 0.008299 dGTP + DNA replication + 0.01858 dTTP + 0.0079397 FAD + 0.0079397 Fe2+ + 0.0079397 Fe3+ + 0.26101 L-glutamine + 0.26101 L-glutamate + 0.40933 Glycine + 0.0079397 Reduced glutathione + 0.042403 GTP + 41.257 H+ + 0.081948 L-histidine + 0.0018061 Isoheptadecanoyllipoteichoic acid (n=24), linked, unsubstituted + 0.0018061 Isoheptadecanoyllipoteichoic acid (n=24), linked, N-acetyl-D-glucosamine + 0.27043 L-isoleucine + 0.0079397 potassium + 0.34746 L-leucine + 0.3237 L-lysine + 0.1135 L-methionine + 0.0079397 magnesium + 0.0079397 Mn2+ + 0.0079397 Menaquinone 8 + 0.0079397 NAD+ + 0.0079397 NADP+ + 0.0085871 phosphatidylethanolamine (dioctadecanoyl, n-C18:0) + 0.0085871 Phosphatidylethanolamine (14-methyl-hexadecanoyl, anteiso-C17) + 0.0085871 Phosphatidylethanolamine (15-methyl-hexadecanoyl, iso-C17) + 0.0085871 Phosphatidylglycerol (dioctadecanoyl, n-C18:0) + 0.0085871 Phosphatidylglycerol (14-methyl-hexadecanoyl, anteiso-C17) + 0.0085871 Phosphatidylglycerol (15-methyl-hexadecanoyl, iso-C17) + 0.17619 L-phenylalanine + 0.0079397 Protoheme + 0.16103 L-proline + Protein biosynthesis + 0.0079397 Putrescine + 0.0079397 Pyridoxal 5-phosphate + 0.0079397 Ubiquinone-8 + 0.0079397 Riboflavin + RNA transcription + 0.21675 L-serine + 0.0079397 Siroheme + 0.0079397 sulfate + 0.0079397 Spermidine + 0.0018061 Stearoyllipoteichoic acid (n=24), linked, unsubstituted + 0.0018061 Stearoyllipoteichoic acid (n=24), linked, N-acetyl-D-glucosamine + 0.0079397 5,6,7,8-Tetrahydrofolate + 0.0079397 Thiamine diphosphate + 0.18684 L-threonine + 0.054496 L-tryptophan + 0.11104 L-tyrosine + 0.0018061 Undecaprenyl diphosphate + 0.028225 UTP + 0.30772 L-valine + 0.0079397 Zinc + 0.0018061 Anteisoheptadecanoyllipoteichoic acid (n=24), linked, glucose substituted + 0.0018061 Isoheptadecanoyllipoteichoic acid (n=24), linked, glucose substituted + 0.0018061 Stearoyllipoteichoic acid (n=24), linked, glucose substituted + 0.0018061 Anteisoheptadecanoyllipoteichoic acid (n=24), linked, D-alanine substituted + 0.0018061 glycerol teichoic acid (n=45), linked, unsubstituted + 0.0018061 glycerol teichoic acid (n=45), linked, D-ala substituted + 0.0018061 glycerol teichoic acid (n=45), linked, glucose substituted + 0.0018061 Isoheptadecanoyllipoteichoic acid (n=24), linked, D-alanine substituted + 0.0018061 Stearoyllipoteichoic acid (n=24), linked, D-alanine substituted + 0.0018061 minor teichoic acid (acetylgalactosamine glucose phosphate, n=30) → 0.0072242 Peptidoglycan polymer (n-1 subunits) + 41.257 ADP + 0.0079397 apoprotein + Produced biomass + 0.0079397 Cobinamide + 0.0079397 5,6-Dimethylbenzimidazole + 45.354 H2O + 41.2491 phosphate + 0.1849 Diphosphate  (cytosol)

35. biomass091
   0.0079397 10-Formyltetrahydrofolate + 0.0079397 2-Demethylmenaquinone 8 + 0.0079397 5-Methyltetrahydrofolate + 0.0079397 acyl carrier protein + 0.0018061 Peptidoglycan polymer (n subunits) + 0.0079397 Adenosylcobalamin + 0.0018061 Anteisoheptadecanoyllipoteichoic acid (n=24), linked, unsubstituted + 0.0018061 Anteisoheptadecanoyllipoteichoic acid (n=24), linked, N-acetyl-D-glucosamine + 0.26756 L-alanine + 0.0079397 S-Adenosyl-L-methionine + 0.1934 L-arginine + 0.14833 L-asparagine + 0.14833 L-aspartate + 41.2914 ATP + 0.0079397 calcium(2+) + 0.0079397 Chloride + 0.0085871 cardiolipin (tetraoctadecanoyl, n-C18:0) + 0.0085871 cardiolipin (14-methyl-hexadecanoyl, anteiso-C17) + 0.0085871 cardiolipin (15-methyl-hexadecanoyl, iso-C17) + 0.0079397 CoA + 0.0079397 Co2+ + 0.026124 CTP + 0.0079397 Cu2+ + 0.056954 L-cysteine + 0.016883 dATP + 0.0099938 dCTP + 0.0099938 dGTP + DNA replication + 0.016883 dTTP + 0.0079397 FAD + 0.0079397 Fe2+ + 0.0079397 Fe3+ + 0.26101 L-glutamine + 0.26101 L-glutamate + 0.40933 Glycine + 0.0079397 Reduced glutathione + 0.042403 GTP + 41.257 H+ + 0.081948 L-histidine + 0.0018061 Isoheptadecanoyllipoteichoic acid (n=24), linked, unsubstituted + 0.0018061 Isoheptadecanoyllipoteichoic acid (n=24), linked, N-acetyl-D-glucosamine + 0.27043 L-isoleucine + 0.0079397 potassium + 0.34746 L-leucine + 0.3237 L-lysine + 0.1135 L-methionine + 0.0079397 magnesium + 0.0079397 Mn2+ + 0.0079397 Menaquinone 8 + 0.0079397 NAD+ + 0.0079397 NADP+ + 0.0085871 phosphatidylethanolamine (dioctadecanoyl, n-C18:0) + 0.0085871 Phosphatidylethanolamine (14-methyl-hexadecanoyl, anteiso-C17) + 0.0085871 Phosphatidylethanolamine (15-methyl-hexadecanoyl, iso-C17) + 0.0085871 Phosphatidylglycerol (dioctadecanoyl, n-C18:0) + 0.0085871 Phosphatidylglycerol (14-methyl-hexadecanoyl, anteiso-C17) + 0.0085871 Phosphatidylglycerol (15-methyl-hexadecanoyl, iso-C17) + 0.17619 L-phenylalanine + 0.0079397 Protoheme + 0.16103 L-proline + Protein biosynthesis + 0.0079397 Putrescine + 0.0079397 Pyridoxal 5-phosphate + 0.0079397 Ubiquinone-8 + 0.0079397 Riboflavin + RNA transcription + 0.21675 L-serine + 0.0079397 Siroheme + 0.0079397 sulfate + 0.0079397 Spermidine + 0.0018061 Stearoyllipoteichoic acid (n=24), linked, unsubstituted + 0.0018061 Stearoyllipoteichoic acid (n=24), linked, N-acetyl-D-glucosamine + 0.0079397 5,6,7,8-Tetrahydrofolate + 0.0079397 Thiamine diphosphate + 0.18684 L-threonine + 0.054496 L-tryptophan + 0.11104 L-tyrosine + 0.0018061 Undecaprenyl diphosphate + 0.028225 UTP + 0.30772 L-valine + 0.0079397 Zinc + 0.0018061 Anteisoheptadecanoyllipoteichoic acid (n=24), linked, glucose substituted + 0.0018061 Isoheptadecanoyllipoteichoic acid (n=24), linked, glucose substituted + 0.0018061 Stearoyllipoteichoic acid (n=24), linked, glucose substituted + 0.0018061 Anteisoheptadecanoyllipoteichoic acid (n=24), linked, D-alanine substituted + 0.0018061 glycerol teichoic acid (n=45), linked, unsubstituted + 0.0018061 glycerol teichoic acid (n=45), linked, D-ala substituted + 0.0018061 glycerol teichoic acid (n=45), linked, glucose substituted + 0.0018061 Isoheptadecanoyllipoteichoic acid (n=24), linked, D-alanine substituted + 0.0018061 Stearoyllipoteichoic acid (n=24), linked, D-alanine substituted + 0.0018061 minor teichoic acid (acetylgalactosamine glucose phosphate, n=30) → 0.0072242 Peptidoglycan polymer (n-1 subunits) + 41.257 ADP + 0.0079397 apoprotein + Produced biomass + 0.0079397 Cobinamide + 0.0079397 5,6-Dimethylbenzimidazole + 45.354 H2O + 41.2491 phosphate + 0.1849 Diphosphate  (cytosol)

36. biomass370
   0.0030965 10-Formyltetrahydrofolate + 0.0030965 2-Demethylmenaquinone 8 + 0.0030965 5-Methyltetrahydrofolate + 0.0030965 acyl carrier protein + 0.025011 Peptidoglycan polymer (n subunits) + 0.0030965 Adenosylcobalamin + 0.42793 L-alanine + 0.0030965 S-Adenosyl-L-methionine + 0.2467 L-arginine + 0.20083 L-asparagine + 0.20083 L-aspartate + 40.1102 ATP + 0.0030965 calcium(2+) + 0.0030965 Chloride + 0.010648 cardiolipin (tetraoctadecanoyl, n-C18:0) + 0.010648 cardiolipin (14-methyl-hexadecanoyl, anteiso-C17) + 0.010648 cardiolipin (15-methyl-hexadecanoyl, iso-C17) + 0.0030965 CoA + 0.0030965 Co2+ + 0.025011 core oligosaccharide lipid A + 0.084104 CTP + 0.0030965 Cu2+ + 0.076146 L-cysteine + 0.015191 dATP + 0.016849 dCTP + 0.016849 dGTP + DNA replication + 0.02504 dTDP-L-rhamnose + 0.015191 dTTP + 0.0030965 FAD + 0.0030965 Fe2+ + 0.0030965 Fe3+ + 0.21909 L-glutamine + 0.21909 L-glutamate + 0.50987 Glycine + 0.0030965 Reduced glutathione + 0.13541 GTP + 35.5403 H2O + 0.079264 L-histidine + 0.2418 L-isoleucine + 0.0030965 potassium + 0.02504 KDO(2)-lipid IV(A) with laurate + 0.37539 L-leucine + 0.28544 L-lysine + 0.1278 L-methionine + 0.0030965 magnesium + 0.0030965 Mn2+ + 0.0030965 Menaquinone 8 + 0.0030965 NAD+ + 0.0030965 NADP+ + 0.010648 phosphatidylethanolamine (dioctadecanoyl, n-C18:0) + 0.010648 Phosphatidylethanolamine (14-methyl-hexadecanoyl, anteiso-C17) + 0.010648 Phosphatidylethanolamine (15-methyl-hexadecanoyl, iso-C17) + 0.010648 Phosphatidylglycerol (dioctadecanoyl, n-C18:0) + 0.010648 Phosphatidylglycerol (14-methyl-hexadecanoyl, anteiso-C17) + 0.010648 Phosphatidylglycerol (15-methyl-hexadecanoyl, iso-C17) + 0.15452 L-phenylalanine + 0.0030965 Protoheme + 0.18435 L-proline + Protein biosynthesis + 0.0030965 Putrescine + 0.0030965 Pyridoxal 5-phosphate + 0.0030965 Ubiquinone-8 + 0.0030965 Riboflavin + RNA transcription + 0.17946 L-serine + 0.0030965 Siroheme + 0.0030965 sulfate + 0.0030965 Spermidine + 0.0030965 5,6,7,8-Tetrahydrofolate + 0.0030965 Thiamine diphosphate + 0.21107 L-threonine + 0.047202 L-tryptophan + 0.12068 L-tyrosine + 0.025011 Undecaprenyl diphosphate + 0.090832 UTP + 0.35223 L-valine + 0.0030965 Zinc → 0.025011 Peptidoglycan polymer (n-1 subunits) + 40 ADP + 0.0030965 apoprotein + Produced biomass + 0.0030965 Cobinamide + 0.0030965 5,6-Dimethylbenzimidazole + 40 H+ + 39.9969 phosphate + 0.4846 Diphosphate  (cytosol)

37. biomass537
   0.0057915 acyl carrier protein + 0.0057915 Adenosylcobalamin + 0.50006 L-alanine + 0.0057915 S-Adenosyl-L-methionine + 0.28827 L-arginine + 0.23468 L-asparagine + 0.23468 L-aspartate + 40.1701 ATP + 0.0057915 calcium(2+) + 0.0057915 Chloride + 0.0057915 CoA + 0.0057915 Co2+ + 0.12988 CTP + 0.0057915 Cu2+ + 0.08898 L-cysteine + 0.023503 dATP + DNA replication + 0.023503 dTTP + 0.0057915 FAD + 0.0057915 Fe2+ + 0.0057915 Fe3+ + 0.25601 L-glutamine + 0.25601 L-glutamate + 0.5958 Glycine + 0.2091 GTP + 34.7965 H2O + 0.092623 L-histidine + 0.28255 L-isoleucine + 0.0057915 potassium + 0.43866 L-leucine + 0.33355 L-lysine + 0.14934 L-methionine + 0.0057915 magnesium + 0.0057915 Mn2+ + 0.0057915 NAD+ + 0.0057915 NADP+ + 0.18056 L-phenylalanine + 0.21543 L-proline + Protein biosynthesis + 0.0057915 Pyridoxal 5-phosphate + 0.0057915 Ubiquinone-8 + 0.0057915 Riboflavin + RNA transcription + 0.2097 L-serine + 0.0057915 sulfate + 0.0057915 Spermidine + 0.0057915 Thiamine diphosphate + 0.24665 L-threonine + 0.055157 L-tryptophan + 0.13425 L-tyrosine + 0.14027 UTP + 0.4116 L-valine + 0.0057915 Zinc + 0.010648 2,3-O-phytanyl-sn-glycero-1-phospho-myo-inositol → 40 ADP + 0.0057915 apoprotein + Produced biomass + 0.0057915 Cobinamide + 0.0057915 5,6-Dimethylbenzimidazole + 40 H+ + 39.9942 phosphate + 0.60238 Diphosphate  (cytosol)

38. biomass238
   0.0030965 10-Formyltetrahydrofolate + 0.0030965 2-Demethylmenaquinone 8 + 0.0030965 5-Methyltetrahydrofolate + 0.0030965 acyl carrier protein + 0.0030965 Adenosylcobalamin + 0.42793 L-alanine + 0.0030965 S-Adenosyl-L-methionine + 0.2467 L-arginine + 0.20083 L-asparagine + 0.20083 L-aspartate + 40.1102 ATP + 0.0030965 calcium(2+) + 0.0030965 Chloride + 0.0030965 CoA + 0.0030965 Co2+ + 0.084104 CTP + 0.0030965 Cu2+ + 0.076146 L-cysteine + 0.023192 dATP + 0.0088563 dCTP + 0.0088563 dGTP + DNA replication + 0.023192 dTTP + 0.0030965 FAD + 0.0030965 Fe2+ + 0.0030965 Fe3+ + 0.21909 L-glutamine + 0.21909 L-glutamate + 0.50987 Glycine + 0.0030965 Reduced glutathione + 0.13541 GTP + 35.5403 H2O + 0.079264 L-histidine + 0.2418 L-isoleucine + 0.0030965 potassium + 0.37539 L-leucine + 0.28544 L-lysine + 0.1278 L-methionine + 0.0030965 magnesium + 0.0030965 Mn2+ + 0.0030965 Menaquinone 8 + 0.0030965 NAD+ + 0.0030965 NADP+ + 0.15452 L-phenylalanine + 0.0030965 Protoheme + 0.18435 L-proline + Protein biosynthesis + 0.0030965 Putrescine + 0.0030965 Pyridoxal 5-phosphate + 0.0030965 Ubiquinone-8 + 0.0030965 Riboflavin + RNA transcription + 0.17946 L-serine + 0.0030965 Siroheme + 0.0030965 sulfate + 0.0030965 Spermidine + 0.0030965 5,6,7,8-Tetrahydrofolate + 0.0030965 Thiamine diphosphate + 0.21107 L-threonine + 0.047202 L-tryptophan + 0.12068 L-tyrosine + 0.090832 UTP + 0.35223 L-valine + 0.0030965 Zinc + 0.010648 2,3-O-phytanyl-sn-glycero-1-phospho-myo-inositol → 40 ADP + 0.0030965 apoprotein + Produced biomass + 0.0030965 Cobinamide + 0.0030965 5,6-Dimethylbenzimidazole + 40 H+ + 39.9969 phosphate + 0.48462 Diphosphate  (cytosol)